oleate beta-oxidation (thioesterase-dependent, yeast) in Hyphomicrobium nitrativorans
Subsystem of Hyphomicrobium-nitrativorans (paromita98/RECONSTRUCTION-OF-GENOME-SCALE-METABOLIC-MODEL), a genome-scale metabolic model of Hyphomicrobium nitrativorans. It holds 5 reactions and 1 gene.

reaction | equation | compartment | EC | gene rule | PMID
rxn02869_c0: 3-cis-Dodecenoyl-CoA delta3-cis-delta2-trans-isomerase | (3Z)-Dodecenoyl-CoA <=> H+ + (2E)-Dodecenoyl-CoA | cytosol | 5.3.3.8 | NC_022997_1_2403845_2401908 | -
rxn03254_c0: cis,cis-3,6-Dodecadienoyl-CoA delta3-cis-delta2-trans-isomerase | cis,cis-3,6-Dodecadienoyl-CoA <=> trans,cis-Lauro-2,6-dienoyl-CoA | cytosol | 5.3.3.8 | NC_022997_1_2403845_2401908 | -
rxn08706_c0: hexadecenoyl-coa cis-trans isomerization | Hexadecenoyl-CoA => H+ + (2E)-Hexadecenoyl-CoA | cytosol | 5.3.3.8 | NC_022997_1_2403845_2401908 | -
rxn09038_c0: Octadecenoyl-coa cis-trans isomerization | Octadecenoyl-CoA => (2E)-Octadecenoyl-CoA | cytosol | 5.3.3.8 | NC_022997_1_2403845_2401908 | -
rxn09288_c0: tetradecenoyl-coa cis-trans isomerization | Tetradecenoyl-CoA => H+ + (2E)-Tetradecenoyl-CoA | cytosol | 5.3.3.8 | NC_022997_1_2403845_2401908 | -